ER (cumbof/muODE): dTDP-L-rhamnose biosynthesis
Organism: an organism or community that the file does not name
5 reactions and 2 genes.

reaction | equation | compartment | EC | gene rule | PMID
rxn00704_c0: alpha-D-Glucose 1-phosphate 1,6-phosphomutase | Glucose-1-phosphate <-> D-glucose-6-phosphate | cytosol | 5.4.2.2 | CP001107_1_2314 | -
rxn00778_c0: D-Ribose 1,5-phosphomutase | Ribose 1-phosphate <-> ribose-5-phosphate | cytosol | 5.4.2.7 | CP001107_1_2314 or CP001107_1_261 | -
rxn02379_c0: alpha-D-Hexose 1-phosphate 1,6-phosphomutase | alpha-D-Hexose 1-phosphate <-> alpha-D-Hexose 6-phosphate | cytosol | 5.4.2.2 | CP001107_1_2314 | -
rxn12204_c0: alpha-D-glucose 1,6-phosphomutase | Glucose-1-phosphate <-> beta-D-Glucose 6-phosphate | cytosol | 5.4.2.2 | CP001107_1_2314 | -
rxn15115_c0: D-Ribose 1,5-phosphomutase | Ribose 1-phosphate <-> alpha-D-Ribose 5-phosphate | cytosol | 5.4.2.7 | CP001107_1_2314 or CP001107_1_261 | -

Genes: CP001107_1_2314, CP001107_1_261